One subsystem of AGORA2 Salmonella enterica subsp enterica serovar Newport str CVM 33953, a genome-scale metabolic model of Salmonella enterica subsp enterica serovar Newport str CVM 33953, version 2.01: 28 reactions and 59 genes.

reaction | equation | compartment | EC | gene rule | PMID
alpha-D-mannosyl-3-phosphoglycerate phosphohydrolase | 2-(alpha-D-Mannosyl)-3-phosphoglycerate + H2O ⇌ H+ + 2(alpha-D-Mannosyl)-D-glycerate + phosphate | cytosol | - | WP_001748281.1 | -
ATP:erythritol 4-phosphotransferase | ATP + Erythritol ⇌ ADP + D-Erythritol 4-phosphate | cytosol | - | WP_000136809.1 or SEEN953_RS30635 | -
Fructose-2, 6-Bisphosphate 2-Phosphatase | beta-D-fructofuranose 2,6-bisphosphate(4-) + H2O → D-Fructose 6-phosphate + phosphate | cytosol | 3.1.3.46 | SEEN953_RS30730 or SEEN953_RS31885 or SEEN953_RS40120 | -
ADP:D-fructose-6-phosphate 1-phosphotransferase | ADP + D-Fructose 6-phosphate ⇌ AMP + D-Fructose 1,6-bisphosphate + H+ | cytosol | - | WP_000350272.1 or SEEN953_RS42710 or WP_000844728.1 or SEEN953_RS46150 or WP_001520529.1 | -
mannitol-1-phosphate 5-dehydrogenase | D-Mannitol 1-phosphate + NAD+ ⇌ D-Fructose 6-phosphate + H+ + NADH | cytosol | 1.1.1.17 | (WP_026036968.1 or SEEN953_RS29245) or (WP_026036968.1 or SEEN953_RS29245) | -
Mannose-6-Phosphate Isomerase | D-Mannose 6-phosphate ⇌ D-Fructose 6-phosphate | cytosol | 5.3.1.8 | SEEN953_RS40625 or SEEN953_RS34445 or SEEN953_RS34560 or SEEN953_RS30560 or WP_001170618.1 | -
sorbitol-6-phosphate dehydrogenase | NAD+ + D-Sorbitol 6-phosphate ⇌ D-Fructose 6-phosphate + H+ + NADH | cytosol | 1.1.1.140 | SEEN953_RS29745 or SEEN953_RS29745 | -
L-fucose isomerase | L-fucose ⇌ L-fuculose | cytosol | 5.3.1.25 | WP_000724126.1 or SEEN953_RS25730 | -
L-fuculokinase | ATP + L-fuculose → ADP + L-Fuculose 1-phosphate + H+ | cytosol | 2.7.1.51 | WP_000806780.1 or SEEN953_RS25735 | -
L-fuculose 1-phosphate aldolase | L-Fuculose 1-phosphate ⇌ Dihydroxyacetone phosphate + (S)-lactaldehyde | cytosol | 4.1.2.17 | SEEN953_RS25720 or SEEN953_RS27325 | -
D-Fructose 1-Phosphate D-Glyceraldehyde-3-Phosphate-Lyase | D-Fructose 1-phosphate ⇌ Dihydroxyacetone phosphate + D-Glyceraldehyde | cytosol | 4.1.2.13 | SEEN953_RS26195 | -
Rhamnulose-1-phosphate aldolase | L-Rhamnulose 1-phosphate ⇌ Dihydroxyacetone phosphate + (S)-lactaldehyde | cytosol | 4.1.2.19 | SEEN953_RS30430 or WP_001179700.1 | -
Triokinase | ATP + D-Glyceraldehyde → ADP + Glyceraldehyde 3-phosphate + H+ | cytosol | 2.7.1.28 | WP_000706377.1 or SEEN953_RS36040 or WP_000706323.1 or WP_000706493.1 or SEEN953_RS25650 or SEEN953_RS32035 | -
Fucokinase | ATP + L-fucose → ADP + L-Fucose 1-phosphate + H+ | cytosol | 2.7.1.52 | SEEN953_RS33930 or WP_000091249.1 or WP_001520582.1 | -
Mannose-1-Phosphate Guanylyltransferase (GDP) | GDP + H+ + D-Mannose 1-phosphate → GDP-alpha-D-mannose(2-) + phosphate | cytosol | 2.7.7.22 | (SEEN953_RS34445 or SEEN953_RS34560) or (SEEN953_RS34445 or SEEN953_RS34560) | -
GDP-D-Mannose Dehydratase | GDP-alpha-D-mannose(2-) → GDP-4-dehydro-6-deoxy-alpha-D-mannose(2-) + H2O | cytosol | 4.2.1.47 | SEEN953_RS34425 or WP_000048160.1 | -
GDP-L-Fucose Synthase | GDP-4-dehydro-6-deoxy-alpha-D-mannose(2-) + H+ + NADPH → GDP-L-fucose(2-) + NADP+ | cytosol | 1.1.1.271 | SEEN953_RS34430 | -
Alpha-galactosidase (EC 3.2.1.22) | H2O + mannotriose (beta-1,4) ⇌ D-Galactose + Melibiose | cytosol | 3.2.1.22 | SEEN953_RS43235 | -
mannitol:NAD+ 1-oxidoreductase | D-Mannitol + NAD+ ⇌ H+ + D-Mannose + NADH | cytosol | - | WP_000965540.1 | -
Hexokinase (D-Mannose:ATP) | ATP + D-Mannose → ADP + H+ + D-Mannose 6-phosphate | cytosol | 2.7.1.1, 2.7.1.7 | - | -
Phosphomannomutase | D-Mannose 1-phosphate ⇌ D-Mannose 6-phosphate | cytosol | 5.4.2.8 | SEEN953_RS34565 or SEEN953_RS34450 or WP_000790549.1 | -
L-rhamnose isomerase | L-Rhamnose ⇌ L-Rhamnulose | cytosol | 5.3.1.14 | (SEEN953_RS30435 or WP_000211476.1) or (SEEN953_RS30435 or WP_000211476.1) | -
rhamnulokinase | ATP + L-Rhamnulose → ADP + H+ + L-Rhamnulose 1-phosphate | cytosol | 2.7.1.5 | WP_000143970.1 or SEEN953_RS30440 | -
D-Sorbitol Dehydrogenase (D-Fructose Producing) | NAD+ + D-glucitol → D-Fructose + H+ + NADH | cytosol | 1.1.1.14, 1.1.1.15 | - | -
Hexokinase (D-Fructose:ATP) | ATP + D-Fructose → ADP + D-Fructose 6-phosphate + H+ | cytosol | 2.7.1.1, 2.7.1.4 | SEEN953_RS30540 or WP_001219270.1 | -
Ketohexokinase | ATP + D-Fructose → ADP + D-Fructose 1-phosphate + H+ | cytosol | 2.7.1.3 | SEEN953_RS25355 | -
xylose isomerase | D-glucose ⇌ D-Fructose | cytosol | 5.3.1.5 | (SEEN953_RS29125 or WP_001149561.1) or (WP_000790042.1 or SEEN953_RS43595) | -
salicylaldehyde:NAD+ oxidoreductase | H2O + NAD+ + Salicylaldehyde ⇌ 2 H+ + NADH + Salicylic acid, o-Hydroxybenzoic acid | cytosol | - | SEEN953_RS28525 or WP_000799940.1 or WP_001289143.1 | -

Subsystem: Fructose and mannose metabolism